Butirosin and neomycin biosynthesis in Streptococcus thermophilus MN-ZLW-002
Subsystem of Path2Models BMID000000142223, a genome-scale metabolic model of Streptococcus thermophilus MN-ZLW-002. It holds 1 reaction and 1 gene.
The model assigns no subsystems; reactions are grouped by the KEGG pathway of their KEGG reaction, so a group may be only a fragment of its pathway. Arrows are two-way because the pipeline did not curate directions.

reaction | equation | compartment | EC | gene rule | PMID
MNXR2720_i: ATP:D-glucose 6-phosphotransferase | H(+) + beta-D-glucose 6-phosphate(2-) + ADP ⇌ ATP + D-glucopyranose | intracellular | 2.7.1.1, 2.7.1.2 | Y1U_C0695 | -